C4 photosynthetic carbon assimilation cycle, PEPCK type in Serinicoccus marinus
Subsystem of Serinicoccus-marinus (paromita98/RECONSTRUCTION-OF-GENOME-SCALE-METABOLIC-MODEL), a genome-scale metabolic model of Serinicoccus marinus. It holds 13 reactions and 8 genes.

- H+ + H2CO3 <=> H2O + CO2 in the cytosol. carbonate hydro-lyase (carbon-dioxide-forming) (EC 4.2.1.1), encoded by NZ_CP043808_1_2615216_2613993.
- NADP + L-Malate => CO2 + Pyruvate + NADPH in the cytosol. (S)-Malate:NADP+ oxidoreductase(oxaloacetate-decarboxylating) (EC 1.1.1.40), encoded by NZ_CP043808_1_2162550_2161360 or NZ_CP043808_1_3201370_3200252.
- Phosphate + Pyruvate + ATP => PPi + 2 H+ + AMP + Phosphoenolpyruvate in the cytosol. ATP:pyruvate,phosphate phosphotransferase (EC 2.7.9.1), encoded by NZ_CP043808_1_927980_925407.
- H2O + CO2 + Phosphoenolpyruvate => Phosphate + H+ + Oxaloacetate in the cytosol. phosphate:oxaloacetate carboxy-lyase (adding phosphate;phosphoenolpyruvate-forming) (EC 4.1.1.31), encoded by NZ_CP043808_1_837981_840770.
- H+ + Oxaloacetate => CO2 + Pyruvate in the cytosol. oxaloacetate carboxy-lyase (pyruvate-forming) (EC 1.1.1.38), encoded by NZ_CP043808_1_2162550_2161360 or NZ_CP043808_1_3201370_3200252.
- 2-Oxoglutarate + L-Alanine <=> Pyruvate + L-Glutamate in the cytosol. L-Alanine:2-oxoglutarate aminotransferase (EC 2.6.1.2), encoded by NZ_CP043808_1_2349174_2350388.
- 2-Oxoglutarate + L-Aspartate <=> L-Glutamate + Oxaloacetate in the cytosol. L-Aspartate:2-oxoglutarate aminotransferase (EC 2.6.1.1), encoded by NZ_CP043808_1_2527599_2528771.
- 2-Oxoglutarate + L-Phenylalanine <=> L-Glutamate + Phenylpyruvate in the cytosol. L-Phenylalanine:2-oxoglutarate aminotransferase (EC 2.6.1.1, 2.6.1.57, 2.6.1.27), encoded by NZ_CP043808_1_2527599_2528771.
- 2-Oxoglutarate + L-Tyrosine <=> L-Glutamate + p-hydroxyphenylpyruvate in the cytosol. L-Tyrosine:2-oxoglutarate aminotransferase (EC 2.6.1.1), encoded by NZ_CP043808_1_2527599_2528771.
- 2-Oxoglutarate + L-Cysteine <=> L-Glutamate + Mercaptopyruvate in the cytosol. L-Cysteine:2-oxoglutarate aminotransferase (EC 2.6.1.1), encoded by NZ_CP043808_1_2527599_2528771.
- 2-Oxoglutarate + L-Cysteate <=> L-Glutamate + 3-Sulfopyruvate in the cytosol. L-Cysteate:2-oxoglutarate aminotransferase (EC 2.6.1.1), encoded by NZ_CP043808_1_2527599_2528771.
- 2-Oxoglutarate + 3-Sulfinoalanine <=> L-Glutamate + 3-Sulfinopyruvate in the cytosol. 3-Sulfino-L-alanine:2-oxoglutarate aminotransferase (EC 2.6.1.1), encoded by NZ_CP043808_1_2527599_2528771.
- 2-Oxoglutarate + (2S,4R)-2-amino-4-hydroxypentanedioate <=> L-Glutamate + (2R)-2-hydroxy-4-oxopentanedioate in the cytosol. L-erythro-4-Hydroxyglutamate:2-oxoglutarate aminotransferase (EC 2.6.1.1), encoded by NZ_CP043808_1_1246767_1247471 or NZ_CP043808_1_2527599_2528771.